Drug metabolism - cytochrome P450 in an organism that the file does not name
Subsystem of ecKmarx_batch (ecModels, model), a genome-scale metabolic model of an organism that the file does not name. It holds 10 reactions and 9 genes.

- H+ + NADPH + oxygen + tamoxifen → H2O + NADP(+) + tamoxifen N-oxide in the cytoplasm. tamoxifen,NADPH:oxygen oxidoreductase (N-oxide-forming) (EC 1.14.13.8), encoded by FMO1 [KLMA_10464] or YUC8 [KLMA_20781] or fmo1 [KLMA_30019] or fmo1 [KLMA_40153].
- aldophosphamide + H2O + NADP(+) → carboxyphosphamide + H+ + NADPH in the cytoplasm. carboxyphosphamide:NADP+ oxidoreductase (EC 1.2.1.5), encoded by ALD2 [KLMA_20673] or ALD4 [KLMA_50012] or ALD5 [KLMA_40404] or ALD6 [KLMA_10742] or aldA [KLMA_20672].
- carboxyphosphamide + H+ + NADH → aldophosphamide + H2O + NAD in the cytoplasm. carboxyphosphamide:NAD+ oxidoreductase (reversible) (EC 1.2.1.5), encoded by ALD2 [KLMA_20673] or ALD4 [KLMA_50012] or ALD5 [KLMA_40404] or ALD6 [KLMA_10742] or aldA [KLMA_20672].
- aldophosphamide + glutathione → 4-glutathionyl cyclophosphamide + H+ + H2O in the cytoplasm. 4-glutathionyl cyclophosphamide hydrolase (EC 2.5.1.18), encoded by URE2 [KLMA_50619].
- aldophosphamide + H2O + NAD → carboxyphosphamide + H+ + NADH in the cytoplasm. carboxyphosphamide:NAD+ oxidoreductase (EC 1.2.1.5), encoded by ALD2 [KLMA_20673] or ALD4 [KLMA_50012] or ALD5 [KLMA_40404] or ALD6 [KLMA_10742] or aldA [KLMA_20672].
- carboxyphosphamide + H+ + NADPH → aldophosphamide + H2O + NADP(+) in the cytoplasm. carboxyphosphamide:NADP+ oxidoreductase (reversible) (EC 1.2.1.5), encoded by ALD2 [KLMA_20673] or ALD4 [KLMA_50012] or ALD5 [KLMA_40404] or ALD6 [KLMA_10742] or aldA [KLMA_20672].
- aldophosphamide + H2O + NAD → carboxyphosphamide + H+ + NADH in the mitochondrion. carboxyphosphamide:NAD+ oxidoreductase (EC 1.2.1.5), encoded by ALD2 [KLMA_20673] or ALD4 [KLMA_50012] or ALD5 [KLMA_40404] or ALD6 [KLMA_10742] or aldA [KLMA_20672].
- carboxyphosphamide + H+ + NADH → aldophosphamide + H2O + NAD in the mitochondrion. carboxyphosphamide:NAD+ oxidoreductase (reversible) (EC 1.2.1.5), encoded by ALD2 [KLMA_20673] or ALD4 [KLMA_50012] or ALD5 [KLMA_40404] or ALD6 [KLMA_10742] or aldA [KLMA_20672].
- aldophosphamide + H2O + NADP(+) → carboxyphosphamide + H+ + NADPH in the mitochondrion. carboxyphosphamide:NADP+ oxidoreductase (EC 1.2.1.5), encoded by ALD2 [KLMA_20673] or ALD4 [KLMA_50012] or ALD5 [KLMA_40404] or ALD6 [KLMA_10742] or aldA [KLMA_20672].
- carboxyphosphamide + H+ + NADPH → aldophosphamide + H2O + NADP(+) in the mitochondrion. carboxyphosphamide:NADP+ oxidoreductase (reversible) (EC 1.2.1.5), encoded by ALD2 [KLMA_20673] or ALD4 [KLMA_50012] or ALD5 [KLMA_40404] or ALD6 [KLMA_10742] or aldA [KLMA_20672].